# Metabolic pathways - Methanosarcina thermophila CHTI-55 (part 4 of 5)
KEGG pathway mthe01100
Organism: Methanosarcina thermophila CHTI-55 (Prokaryotes > Archaea > Methanobacteriota > Methanosarcina)
Derived from the reference map by orthology, which does not show that the pathway is active here.

Galactose degradation, Leloir pathway, galactose => alpha-D-glucose-1P (module M00632, partly present):
3) alpha-D-Galactose 1-phosphate + UDP-glucose <=> UDP-alpha-D-galactose + D-Glucose 1-phosphate. UDP-glucose + alpha-D-Galactose 1-phosphate <=> D-Glucose 1-phosphate + UDP-alpha-D-galactose (R00955, EC 2.7.7.12). Catalysed by UDPglucose--hexose-1-phosphate uridylyltransferase: MSTHC_0852.
4) UDP-alpha-D-galactose <=> UDP-glucose. UDP-glucose <=> UDP-alpha-D-galactose (R00291, EC 5.1.3.2). Catalysed by UDP-glucose 4-epimerase: MSTHC_1590, MSTHC_1613.

Glycogen degradation, glycogen => glucose-6P (module M00855, partly present):
1) Starch <=> D-Glucose 1-phosphate. Starch + Orthophosphate <=> Amylose + D-Glucose 1-phosphate (R02111, EC 2.4.1.1). Catalysed by glycogen phosphorylase: MSTHC_0149.
2) D-Glucose 1-phosphate <=> D-Glucose 6-phosphate (R08639, EC 5.4.2.2). Catalysed by phosphomannomutase / phosphoglucomutase: MSTHC_1242.

Further reactions:
- Acetoacetyl-[acp] <=> (3R)-3-Hydroxybutanoyl-[acyl-carrier protein]. (3R)-3-Hydroxybutanoyl-[acyl-carrier protein] + NADP+ <=> Acetoacetyl-[acp] + NADPH + H+ (R04533, EC 1.1.1.100). Catalysed by 3-oxoacyl-[acyl-carrier protein] reductase: MSTHC_0473.
- 3-Oxohexanoyl-[acp] <=> (3R)-3-Hydroxyhexanoyl-[acyl-carrier protein]. (3R)-3-Hydroxyhexanoyl-[acyl-carrier protein] + NADP+ <=> 3-Oxohexanoyl-[acp] + NADPH + H+ (R04953, EC 1.1.1.100). Catalysed by 3-oxoacyl-[acyl-carrier protein] reductase: MSTHC_0473.
- 3-Oxooctanoyl-[acp] <=> (3R)-3-Hydroxyoctanoyl-[acyl-carrier protein]. (3R)-3-Hydroxyoctanoyl-[acyl-carrier protein] + NADP+ <=> 3-Oxooctanoyl-[acp] + NADPH + H+ (R04536, EC 1.1.1.100). Catalysed by 3-oxoacyl-[acyl-carrier protein] reductase: MSTHC_0473.
- 3-Oxodecanoyl-[acp] <=> (3R)-3-Hydroxydecanoyl-[acyl-carrier protein]. (3R)-3-Hydroxydecanoyl-[acyl-carrier protein] + NADP+ <=> 3-Oxodecanoyl-[acp] + NADPH (R04534, EC 1.1.1.100). Catalysed by 3-oxoacyl-[acyl-carrier protein] reductase: MSTHC_0473.
- 3-Oxododecanoyl-[acp] <=> (3R)-3-Hydroxydodecanoyl-[acyl-carrier protein]. (3R)-3-Hydroxydodecanoyl-[acyl-carrier protein] + NADP+ <=> 3-Oxododecanoyl-[acp] + NADPH + H+ (R04964, EC 1.1.1.100). Catalysed by 3-oxoacyl-[acyl-carrier protein] reductase: MSTHC_0473.
- 3-Oxotetradecanoyl-[acp] <=> (3R)-3-Hydroxytetradecanoyl-[acyl-carrier protein]. (3R)-3-Hydroxytetradecanoyl-[acyl-carrier protein] + NADP+ <=> 3-Oxotetradecanoyl-[acp] + NADPH + H+ (R04566, EC 1.1.1.100). Catalysed by 3-oxoacyl-[acyl-carrier protein] reductase: MSTHC_0473.
- 3-Oxohexadecanoyl-[acp] <=> (3R)-3-Hydroxypalmitoyl-[acyl-carrier protein]. (3R)-3-Hydroxypalmitoyl-[acyl-carrier protein] + NADP+ <=> 3-Oxohexadecanoyl-[acp] + NADPH + H+ (R04543, EC 1.1.1.100). Catalysed by 3-oxoacyl-[acyl-carrier protein] reductase: MSTHC_0473.
- 3-Oxohexanoyl-CoA <=> Butanoyl-CoA + Acetyl-CoA. Acetyl-CoA + Butanoyl-CoA <=> CoA + 3-Oxohexanoyl-CoA (R01177, EC 2.3.1.9). Catalysed by acetyl-CoA C-acetyltransferase: MSTHC_1799.
- 2-Oxoglutarate <=> L-Glutamate. L-Glutamate + NADP+ + H2O <=> 2-Oxoglutarate + Ammonia + NADPH + H+ (R00248, EC 1.4.1.13, 1.4.1.3). Catalysed by glutamate dehydrogenase (NAD(P)+): MSTHC_0363, MSTHC_2283; glutamate synthase (NADPH) small chain: MSTHC_0919.
- 7,8-Dihydroneopterin <=> 6-(Hydroxymethyl)-7,8-dihydropterin. 7,8-Dihydroneopterin <=> Glycolaldehyde + 6-(Hydroxymethyl)-7,8-dihydropterin (R03504, EC 4.1.2.25). Catalysed by dihydroneopterin aldolase: MSTHC_1382.
- 6-(Hydroxymethyl)-7,8-dihydropterin <=> 6-Hydroxymethyl-7,8-dihydropterin diphosphate. ATP + 6-(Hydroxymethyl)-7,8-dihydropterin <=> AMP + 6-Hydroxymethyl-7,8-dihydropterin diphosphate (R03503, EC 2.7.6.3). Catalysed by 2-amino-4-hydroxy-6-hydroxymethyldihydropteridine diphosphokinase: MSTHC_2517.
- 6-(Hydroxymethyl)-7,8-dihydropterin <=> Dihydropteroate. 6-(Hydroxymethyl)-7,8-dihydropterin + 4-Aminobenzoate <=> Dihydropteroate + H2O (R03066, EC 2.5.1.15). Catalysed by dihydropteroate synthase: MSTHC_2219.
- 6-Hydroxymethyl-7,8-dihydropterin diphosphate <=> Dihydropteroate. 6-Hydroxymethyl-7,8-dihydropterin diphosphate + 4-Aminobenzoate <=> Diphosphate + Dihydropteroate (R03067, EC 2.5.1.15). Catalysed by dihydropteroate synthase: MSTHC_2219.
- L-Methionine <=> S-Adenosyl-L-methionine. Orthophosphate + Diphosphate + S-Adenosyl-L-methionine <=> ATP + L-Methionine + H2O (R00177, EC 2.5.1.6). Catalysed by S-adenosylmethionine synthetase: MSTHC_1290, MSTHC_1962.
- S-Methyl-5-thio-D-ribose 1-phosphate <=> S-Methyl-5-thio-D-ribulose 1-phosphate (R04420, EC 5.3.1.23). Catalysed by methylthioribose-1-phosphate isomerase: MSTHC_1412.
- 2,3-Dimethyl-5-phytylquinol <=> gamma-Tocopherol (R07502, EC 5.5.1.24). Catalysed by tocopherol cyclase: MSTHC_0303.
- 2-Methyl-6-phytylquinol <=> delta-Tocopherol (R07503, EC 5.5.1.24). Catalysed by tocopherol cyclase: MSTHC_0303.
- 6-Geranylgeranyl-2,3-dimethylbenzene-1,4-diol <=> gamma-Tocotrienol. gamma-Tocotrienol <=> 6-Geranylgeranyl-2,3-dimethylbenzene-1,4-diol (R10624, EC 5.5.1.24). Catalysed by tocopherol cyclase: MSTHC_0303.
- 6-Geranylgeranyl-2-methylbenzene-1,4-diol <=> delta-Tocotrienol. delta-Tocotrienol <=> 6-Geranylgeranyl-2-methylbenzene-1,4-diol (R10623, EC 5.5.1.24). Catalysed by tocopherol cyclase: MSTHC_0303.
- 5-Oxopentanoate <=> Glutarate. 5-Oxopentanoate + NAD+ + H2O <=> Glutarate + NADH + H+ (R02401, EC 1.2.1.20). Catalysed by succinate-semialdehyde dehydrogenase / glutarate-semialdehyde dehydrogenase: MSTHC_0768, MSTHC_1025, MSTHC_2411.
- alpha-D-Glucose 6-phosphate <=> beta-D-Glucose 6-phosphate (R02739, EC 5.3.1.9). Catalysed by glucose-6-phosphate isomerase, archaeal: MSTHC_2005, MSTHC_2134.
- 2-Phosphoglycolate <=> Glycolate. 2-Phosphoglycolate + H2O <=> Glycolate + Orthophosphate (R01334, EC 3.1.3.18). Catalysed by phosphoglycolate phosphatase: MSTHC_2231.
- Glycolate + Oxygen <=> Glyoxylate + Hydrogen peroxide (R00475, EC 1.1.3.15). Catalysed by glycolate dehydrogenase FAD-linked subunit: MSTHC_1486.
- 3-Ketoglutaryl-[acp] methyl ester <=> 3-Hydroxyglutaryl-[acp] methyl ester. 3-Ketoglutaryl-[acp] methyl ester + NADPH + H+ <=> 3-Hydroxyglutaryl-[acp] methyl ester + NADP+ (R10116, EC 1.1.1.100). Catalysed by 3-oxoacyl-[acyl-carrier protein] reductase: MSTHC_0473.
- 3-Ketopimeloyl-[acp] methyl ester <=> 3-Hydroxypimeloyl-[acp] methyl ester. 3-Ketopimeloyl-[acp] methyl ester + NADPH + H+ <=> 3-Hydroxypimeloyl-[acp] methyl ester + NADP+ (R10120, EC 1.1.1.100). Catalysed by 3-oxoacyl-[acyl-carrier protein] reductase: MSTHC_0473.
- Adenylyl-[sulfur-carrier protein] <=> Thiocarboxy-[sulfur-carrier protein]. [Enzyme]-S-sulfanylcysteine + Adenylyl-[sulfur-carrier protein] + Reduced acceptor <=> AMP + Thiocarboxy-[sulfur-carrier protein] + [Enzyme]-cysteine + Acceptor (R07461, EC 2.8.1.4). Catalysed by tRNA uracil 4-sulfurtransferase: MSTHC_2365.
- 4-Hydroxy-3-polyprenylbenzoate <=> 2-Polyprenylphenol. 2-Polyprenylphenol + CO2 <=> 4-Hydroxy-3-polyprenylbenzoate (R04985, EC 4.1.1.98). Catalysed by flavin prenyltransferase: MSTHC_1882.
- UDP-glucose <=> UDP-glucuronate. UDP-glucose + H2O + 2 NAD+ <=> UDP-glucuronate + 2 NADH + 2 H+ (R00286, EC 1.1.1.22). Catalysed by UDPglucose 6-dehydrogenase: MSTHC_1588.
- N-Succinyl-2-L-amino-6-oxoheptanedioate <=> N-Succinyl-LL-2,6-diaminoheptanedioate. N-Succinyl-LL-2,6-diaminoheptanedioate + 2-Oxoglutarate <=> N-Succinyl-2-L-amino-6-oxoheptanedioate + L-Glutamate (R04475, EC 2.6.1.17). Catalysed by acetylornithine/N-succinyldiaminopimelate aminotransferase: MSTHC_1380.
- Adenosyl cobyrinate a,c diamide <=> Adenosyl cobyrinate hexaamide. Adenosyl cobyrinate a,c diamide + 4 L-Glutamine + 4 ATP + 4 H2O <=> Adenosyl cobyrinate hexaamide + 4 L-Glutamate + 4 Orthophosphate + 4 ADP (R05225, EC 6.3.5.10). Catalysed by adenosylcobyric acid synthase: MSTHC_0579.
- Adenosyl cobyrinate hexaamide <=> Adenosyl cobinamide. ATP + Adenosyl cobyrinate hexaamide + (R)-1-Aminopropan-2-ol <=> ADP + Orthophosphate + Adenosyl cobinamide (R07302, EC 6.3.1.10). Catalysed by adenosylcobinamide-phosphate synthase: MSTHC_1939.
- Adenosyl cobyrinate hexaamide <=> Adenosyl cobinamide phosphate. Adenosyl cobyrinate hexaamide + D-1-Aminopropan-2-ol O-phosphate + ATP <=> Adenosyl cobinamide phosphate + ADP + Orthophosphate (R06529, EC 6.3.1.10). Catalysed by adenosylcobinamide-phosphate synthase: MSTHC_1939.
- Adenosyl cobinamide phosphate <=> Adenosine-GDP-cobinamide. Adenosyl cobinamide phosphate + GTP <=> Adenosine-GDP-cobinamide + Diphosphate (R05222, EC 2.7.7.62). Catalysed by adenosylcobinamide-phosphate guanylyltransferase: MSTHC_1936.
- Adenosine-GDP-cobinamide + alpha-Ribazole <=> Cobamide coenzyme. Cobamide coenzyme + GMP <=> Adenosine-GDP-cobinamide + alpha-Ribazole (R05223, EC 2.7.8.26). Catalysed by adenosylcobinamide-GDP ribazoletransferase: MSTHC_1937.
- Phenylacetic acid <=> Phenylacetyl-CoA. ATP + Phenylacetic acid + CoA <=> AMP + Diphosphate + Phenylacetyl-CoA (R02539, EC 6.2.1.30). Catalysed by phenylacetate-CoA ligase: MSTHC_0116, MSTHC_0176, MSTHC_0932.
- L-Formylkynurenine <=> L-Kynurenine. L-Formylkynurenine + H2O <=> Formate + L-Kynurenine (R01959, EC 3.5.1.9). Catalysed by arylformamidase: MSTHC_0901.
- (Z)-But-2-ene-1,2,3-tricarboxylate <=> (2S,3R)-3-Hydroxybutane-1,2,3-tricarboxylate. (2S,3R)-3-Hydroxybutane-1,2,3-tricarboxylate <=> (Z)-But-2-ene-1,2,3-tricarboxylate + H2O (R04425, EC 4.2.1.99). Catalysed by aconitate hydratase A / 2-methylisocitrate dehydratase: MSTHC_1249.
- L-Leucine <=> 4-Methyl-2-oxopentanoate. L-Leucine + 2-Oxoglutarate <=> 4-Methyl-2-oxopentanoate + L-Glutamate (R01090, EC 2.6.1.42). Catalysed by branched-chain amino acid aminotransferase: MSTHC_1665.
- Oxaloacetate <=> L-Aspartate. L-Aspartate + 2-Oxoglutarate <=> Oxaloacetate + L-Glutamate (R00355, EC 2.6.1.1). Catalysed by aspartate aminotransferase: MSTHC_0701, MSTHC_2434.
- Indoleglycerol phosphate <=> Indole. Indoleglycerol phosphate <=> Indole + D-Glyceraldehyde 3-phosphate (R02340, EC 4.2.1.20). Catalysed by tryptophan synthase alpha chain: MSTHC_0210; tryptophan synthase beta chain: MSTHC_0209; tryptophan synthase beta chain: MSTHC_2206.
- Nitrogen <=> Ammonia. 16 ATP + Nitrogen + 8 Reduced ferredoxin + 8 H+ + 16 H2O <=> 16 Orthophosphate + 16 ADP + 8 Oxidized ferredoxin + 2 Ammonia + Hydrogen (R05185, EC 1.18.6.1). Catalysed by nitrogenase molybdenum-iron protein alpha chain: MSTHC_0637, MSTHC_0642; nitrogenase iron protein NifH: MSTHC_0643; nitrogenase molybdenum-iron protein beta chain: MSTHC_0636, MSTHC_0641.
- 7,8-Dihydroneopterin 3'-triphosphate <=> 6-Carboxy-5,6,7,8-tetrahydropterin. 7,8-Dihydroneopterin 3'-triphosphate + H2O <=> 6-Carboxy-5,6,7,8-tetrahydropterin + Acetaldehyde + Triphosphate (R09959, EC 4.1.2.50). Catalysed by 6-pyruvoyltetrahydropterin/6-carboxytetrahydropterin synthase: MSTHC_0988.
- 6-Carboxy-5,6,7,8-tetrahydropterin <=> 7-Carboxy-7-carbaguanine. 6-Carboxy-5,6,7,8-tetrahydropterin <=> 7-Carboxy-7-carbaguanine + Ammonia (R10002, EC 4.3.99.3). Catalysed by 7-carboxy-7-deazaguanine synthase: MSTHC_0987.
- 7-Carboxy-7-carbaguanine <=> 7-Cyano-7-carbaguanine. 2 ATP + Ammonia + 7-Carboxy-7-carbaguanine <=> 2 AMP + 2 Diphosphate + 7-Cyano-7-carbaguanine (R09978, EC 6.3.4.20). Catalysed by 7-cyano-7-deazaguanine synthase: MSTHC_0985.
- 5,10-Methylenetetrahydrofolate <=> 5-Methyltetrahydrofolate. 5-Methyltetrahydrofolate + NAD+ <=> 5,10-Methylenetetrahydrofolate + NADH + H+ (R07168, EC 1.5.1.54). Catalysed by methylenetetrahydrofolate reductase (NADH): MSTHC_2217.
- Tetrahydrofolate + Acetyl-CoA <=> CO + 5-Methyltetrahydrofolate. Tetrahydrofolate + Acetyl-CoA <=> 5-Methyltetrahydrofolate + CoA + CO (R10243, EC 2.1.1.258, 2.3.1.169). Catalysed by acetyl-CoA decarbonylase/synthase, CODH/ACS complex subunit delta: MSTHC_0944; acetyl-CoA decarbonylase/synthase, CODH/ACS complex subunit gamma: MSTHC_0945.
- Fumarate <=> Succinate. Fumarate + Coenzyme M + Coenzyme B <=> Succinate + Coenzyme M 7-mercaptoheptanoylthreonine-phosphate heterodisulfide (R10660, EC 1.3.4.1). Catalysed by fumarate reductase (CoM/CoB) subunit B: MSTHC_1487.
- IMP <=> Inosine. IMP + H2O <=> Inosine + Orthophosphate (R01126, EC 3.1.3.5). Catalysed by 5'/3'-nucleotidase: MSTHC_1394.
- AMP <=> Adenosine. AMP + H2O <=> Adenosine + Orthophosphate (R00183, EC 3.1.3.5). Catalysed by 5'/3'-nucleotidase: MSTHC_1394.
- Thiamin monophosphate <=> Thiamine. Thiamin monophosphate + H2O <=> Thiamine + Orthophosphate (R02135, EC 3.1.3.100). Catalysed by ribosome biogenesis GTPase / thiamine phosphate phosphatase: MSTHC_0446.
- S-Adenosyl-L-methionine <=> S-Adenosyl-L-homocysteine (R10404, EC 2.1.1.-). Catalysed by putative AdoMet-dependent methyltransferase: MSTHC_1354.
- 7,8-Dihydroneopterin 3'-triphosphate <=> 6-Pyruvoyltetrahydropterin. 7,8-Dihydroneopterin 3'-triphosphate <=> 6-Pyruvoyltetrahydropterin + Triphosphate (R04286, EC 4.2.3.12). Catalysed by 6-pyruvoyltetrahydropterin/6-carboxytetrahydropterin synthase: MSTHC_0988.
- Ammonia <=> L-Glutamine. ATP + L-Glutamate + Ammonia <=> ADP + Orthophosphate + L-Glutamine (R00253, EC 6.3.1.2). Catalysed by glutamine synthetase: MSTHC_0038, MSTHC_1727.
- (2R)-3-Sulfolactate <=> 3-Sulfopyruvate. (2R)-3-Sulfolactate + NAD+ <=> 3-Sulfopyruvate + NADH + H+ (R07136, EC 1.1.1.37). Catalysed by malate dehydrogenase: MSTHC_2003.
- 3-Sulfopyruvate <=> Sulfoacetaldehyde. 3-Sulfopyruvate <=> Sulfoacetaldehyde + CO2 (R05774, EC 4.1.1.79). Catalysed by sulfopyruvate decarboxylase: MSTHC_0615.
- Sulfoacetaldehyde <=> Coenzyme M. [Protein]-S-sulfanyl-L-cysteine + Sulfoacetaldehyde + 4 Reduced ferredoxin + 4 H+ <=> [Protein]-L-cysteine + Coenzyme M + 4 Oxidized ferredoxin (R09153, EC 2.8.1.17). Catalysed by sulfoacetaldehyde sulfurtransferase: MSTHC_0616.
- D-Glyceraldehyde <=> D-Glycerate. D-Glyceraldehyde + H2O + Oxidized ferredoxin <=> D-Glycerate + H+ + Reduced ferredoxin (R08571, EC 1.2.7.5). Catalysed by aldehyde:ferredoxin oxidoreductase: MSTHC_0373, MSTHC_1756.
- L-Aspartate <=> beta-Alanine. L-Aspartate <=> beta-Alanine + CO2 (R00489, EC 4.1.1.11). Catalysed by tyrosine decarboxylase / aspartate 1-decarboxylase: MSTHC_1464.
- O-Phospho-L-homoserine <=> L-Threonine. O-Phospho-L-homoserine + H2O <=> L-Threonine + Orthophosphate (R01466, EC 4.2.3.1). Catalysed by threonine synthase: MSTHC_0728.
- UDP-glucose <=> Amylose. UDP-glucose + Amylose <=> UDP + Amylose (R00292, EC 2.4.1.11). Catalysed by glycogen synthase: MSTHC_2113, MSTHC_2539.
- 1D-myo-Inositol 3-phosphate <=> myo-Inositol. 1D-myo-Inositol 3-phosphate + H2O <=> myo-Inositol + Orthophosphate (R01187, EC 3.1.3.25). Catalysed by myo-inositol-1(or 4)-monophosphatase: MSTHC_0291.
- 3'-Phosphoadenylyl sulfate <=> Sulfite. Thioredoxin + 3'-Phosphoadenylyl sulfate <=> Thioredoxin disulfide + Sulfite + Adenosine 3',5'-bisphosphate (R02021, EC 1.8.4.8). Catalysed by phosphoadenosine phosphosulfate reductase: MSTHC_0365, MSTHC_1794.
- Sulfite <=> Hydrogen sulfide. Hydrogen sulfide + 3 NADP+ + 3 H2O <=> Sulfite + 3 NADPH + 3 H+ (R00858, EC 1.8.1.2). Catalysed by anaerobic sulfite reductase subunit C: MSTHC_2476.
- (S)-1-Pyrroline-5-carboxylate <=> L-Proline. L-Proline + NAD+ <=> (S)-1-Pyrroline-5-carboxylate + NADH + H+ (R01248, EC 1.5.1.2). Catalysed by pyrroline-5-carboxylate reductase: MSTHC_1853.
- GMP <=> Guanosine. GMP + H2O <=> Guanosine + Orthophosphate (R01227, EC 3.1.3.5). Catalysed by 5'/3'-nucleotidase: MSTHC_1394.
- Methanol <=> 2-(Methylthio)ethanesulfonate. Methanol + Coenzyme M <=> 2-(Methylthio)ethanesulfonate + H2O (R09098, EC 2.1.1.246, 2.1.1.90). Catalysed by methanol---5-hydroxybenzimidazolylcobamide Co-methyltransferase: MSTHC_0647, MSTHC_1146, MSTHC_1539; [methyl-Co(III) methanol/glycine betaine-specific corrinoid protein]:coenzyme M methyltransferase: MSTHC_0648, MSTHC_1535, MSTHC_2085; methanol corrinoid protein: MSTHC_0646, MSTHC_1147, MSTHC_1538.
- Phosphatidylserine <=> Phosphatidylethanolamine. Phosphatidylserine <=> Phosphatidylethanolamine + CO2 (R02055, EC 4.1.1.65). Catalysed by phosphatidylserine decarboxylase: MSTHC_1384.
- L-Arogenate <=> L-Phenylalanine. L-Arogenate <=> L-Phenylalanine + H2O + CO2 (R00691, EC 4.2.1.51). Catalysed by prephenate dehydratase: MSTHC_0781.
- L-Ornithine <=> Putrescine. L-Ornithine <=> Putrescine + CO2 (R00670, EC 4.1.1.17). Catalysed by ornithine decarboxylase: MSTHC_0041.
- Betaine aldehyde <=> Betaine. Betaine aldehyde + NAD+ + H2O <=> Betaine + NADH + 2 H+ (R02565, EC 1.2.1.8). Catalysed by betaine-aldehyde dehydrogenase: MSTHC_1827.
- Betaine aldehyde <=> Betaine. Betaine aldehyde + NADP+ + H2O <=> Betaine + NADPH + 2 H+ (R02566, EC 1.2.1.8). Catalysed by betaine-aldehyde dehydrogenase: MSTHC_1827.
- UDP-N-acetyl-D-mannosamine <=> UDP-N-acetyl-D-mannosaminouronate. UDP-N-acetyl-D-mannosamine + 2 NAD+ + H2O <=> UDP-N-acetyl-D-mannosaminouronate + 2 NADH + 2 H+ (R03317, EC 1.1.1.336). Catalysed by UDP-N-acetyl-D-mannosaminuronic acid dehydrogenase: MSTHC_1604.
- D-Ribose 5-phosphate <=> 5-Phospho-alpha-D-ribose 1-diphosphate. ATP + D-Ribose 5-phosphate <=> AMP + 5-Phospho-alpha-D-ribose 1-diphosphate (R01049, EC 2.7.6.1). Catalysed by ribose-phosphate pyrophosphokinase: MSTHC_0818.
- ADP + Orthophosphate <=> ATP + H2O. ATP + H2O <=> ADP + Orthophosphate (R00086, EC 3.6.1.15). Catalysed by nucleoside-triphosphatase: MSTHC_0065.
- D-Ribose 5-phosphate + D-Glyceraldehyde 3-phosphate + L-Glutamine <=> Pyridoxal phosphate. D-Ribose 5-phosphate + D-Glyceraldehyde 3-phosphate + L-Glutamine <=> Pyridoxal phosphate + L-Glutamate + 3 H2O + Orthophosphate (R10089, EC 4.3.3.6). Catalysed by pyridoxal 5'-phosphate synthase pdxS subunit: MSTHC_2390; pyridoxal 5'-phosphate synthase pdxT subunit: MSTHC_2391.
- 3-Oxostearoyl-[acp] <=> (3R)-3-Hydroxyoctadecanoyl-[acyl-carrier protein]. 3-Oxostearoyl-[acp] + NADPH + H+ <=> (3R)-3-Hydroxyoctadecanoyl-[acyl-carrier protein] + NADP+ (R07763, EC 1.1.1.100). Catalysed by 3-oxoacyl-[acyl-carrier protein] reductase: MSTHC_0473.
- CoA <=> Acyl-carrier protein. CoA + Apo-[acyl-carrier protein] <=> Adenosine 3',5'-bisphosphate + Acyl-carrier protein (R01625, EC 2.7.8.-). Catalysed by 4'-phosphopantetheinyl transferase: MSTHC_0882.
- 3-Oxopropanoate <=> beta-Alanine. beta-Alanine + 2-Oxoglutarate <=> 3-Oxopropanoate + L-Glutamate (R00908, EC 2.6.1.19). Catalysed by 4-aminobutyrate aminotransferase: MSTHC_0339.
- Propanoyl-CoA <=> Propanoyl phosphate. Propanoyl-CoA + Orthophosphate <=> Propanoyl phosphate + CoA (R00921, EC 2.3.1.8). Catalysed by phosphate acetyltransferase: MSTHC_2268.
- 2,5-Dichloro-4-oxohex-2-enedioate <=> 2,5-Dichloro-carboxymethylenebut-2-en-4-olide. 2,5-Dichloro-carboxymethylenebut-2-en-4-olide + H2O <=> 2,5-Dichloro-4-oxohex-2-enedioate (R06835, EC 3.1.1.45). Catalysed by carboxymethylenebutenolidase: MSTHC_2388.
- L-Glutamate <=> L-Glutamine. L-Glutamine + H2O <=> L-Glutamate + Ammonia (R00256, EC 3.5.1.2, 6.3.5.5). Catalysed by carbamoyl-phosphate synthase large subunit: MSTHC_0334; carbamoyl-phosphate synthase small subunit: MSTHC_0335; phosphoribosylformylglycinamidine synthase subunit PurQ / glutaminase: MSTHC_2449.
- 2-Oxoglutarate <=> L-Glutamate. 2 L-Glutamate + NADP+ <=> L-Glutamine + 2-Oxoglutarate + NADPH + H+ (R00114, EC 1.4.1.13). Catalysed by glutamate synthase (NADPH) small chain: MSTHC_0919.
- 2-Oxoglutarate <=> L-Glutamate. L-Glutamate + NAD+ + H2O <=> 2-Oxoglutarate + Ammonia + NADH + H+ (R00243, EC 1.4.1.3). Catalysed by glutamate dehydrogenase (NAD(P)+): MSTHC_0363, MSTHC_2283.
- (4R)-4-Hydroxy-2-oxoglutarate <=> L-erythro-4-Hydroxyglutamate. L-erythro-4-Hydroxyglutamate + 2-Oxoglutarate <=> (4R)-4-Hydroxy-2-oxoglutarate + L-Glutamate (R05052, EC 2.6.1.1). Catalysed by aspartate aminotransferase: MSTHC_0701, MSTHC_2434.
- Glyoxylate <=> Glycolate. Glycolate + Acceptor <=> Glyoxylate + Reduced acceptor (R00476, EC 1.1.99.14). Catalysed by glycolate dehydrogenase FAD-linked subunit: MSTHC_1486.
- Ammonia <=> Hydroxylamine. Ammonia + NAD+ + H2O <=> Hydroxylamine + NADH + H+ (R00143, EC 1.7.99.1). Catalysed by hydroxylamine reductase: MSTHC_0082.
- Acetate <=> Acetyl-CoA. ATP + Acetate + CoA <=> ADP + Acetyl-CoA + Orthophosphate (R00229, EC 6.2.1.13). Catalysed by acetate---CoA ligase (ADP-forming) subunit alpha: MSTHC_2284; acetate---CoA ligase (ADP-forming) subunit beta: MSTHC_2266.
- Acetate <=> Acetyl adenylate. ATP + Acetate <=> Diphosphate + Acetyl adenylate (R00316, EC 6.2.1.1). Catalysed by acetyl-CoA synthetase: MSTHC_2444.
- Acetyl adenylate <=> Acetyl-CoA. Acetyl adenylate + CoA <=> AMP + Acetyl-CoA (R00236, EC 6.2.1.1). Catalysed by acetyl-CoA synthetase: MSTHC_2444.
- alpha-D-Ribose 1,2-cyclic phosphate 5-phosphate <=> D-Ribose 1,5-bisphosphate. alpha-D-Ribose 1,2-cyclic phosphate 5-phosphate + H2O <=> D-Ribose 1,5-bisphosphate (R10205, EC 3.1.4.55). Catalysed by phosphoribosyl 1,2-cyclic phosphate phosphodiesterase: MSTHC_1815.
- (S)-Lactate <=> (R)-Lactate (R01450, EC 5.1.2.1). Catalysed by lactate racemase: MSTHC_2331, MSTHC_2332, MSTHC_2333.
- Acetyl phosphate <=> Acetate. Acetyl phosphate + H2O <=> Acetate + Orthophosphate (R00317, EC 3.6.1.7). Catalysed by acylphosphatase: MSTHC_0296.
- L-Cysteate <=> 3-Sulfopyruvate. L-Cysteate + 2-Oxoglutarate <=> 3-Sulfopyruvate + L-Glutamate (R02433, EC 2.6.1.1). Catalysed by aspartate aminotransferase: MSTHC_0701, MSTHC_2434.
- D-Alanine <=> D-Alanyl-D-alanine. ATP + 2 D-Alanine <=> ADP + Orthophosphate + D-Alanyl-D-alanine (R01150, EC 6.3.2.4). Catalysed by D-alanine-D-alanine ligase: MSTHC_1513.
- 3-Sulfinylpyruvate <=> 3-Sulfino-L-alanine. 3-Sulfino-L-alanine + 2-Oxoglutarate <=> 3-Sulfinylpyruvate + L-Glutamate (R02619, EC 2.6.1.1). Catalysed by aspartate aminotransferase: MSTHC_0701, MSTHC_2434.
- L-Cysteine + [Enzyme]-cysteine <=> [Enzyme]-S-sulfanylcysteine. [Enzyme]-cysteine + L-Cysteine <=> [Enzyme]-S-sulfanylcysteine + L-Alanine (R07460, EC 2.8.1.7). Catalysed by cysteine desulfurase: MSTHC_0382, MSTHC_0588, MSTHC_1992.
- Mercaptopyruvate <=> L-Cysteine. L-Cysteine + 2-Oxoglutarate <=> Mercaptopyruvate + Glutamate (R00896, EC 2.6.1.1). Catalysed by aspartate aminotransferase: MSTHC_0701, MSTHC_2434.
- Phosphoenolpyruvate <=> Pyruvate. Nucleoside triphosphate + Pyruvate <=> NDP + Phosphoenolpyruvate (R02320, EC 2.7.1.40). Catalysed by pyruvate kinase: MSTHC_0966.
- Phosphoenolpyruvate <=> Enolpyruvoyl-2-diphospho-5'-guanosine. Phosphoenolpyruvate + GTP <=> Enolpyruvoyl-2-diphospho-5'-guanosine + Diphosphate (R12646, EC 2.7.7.105). Catalysed by 2-phospho-L-lactate/phosphoenolpyruvate guanylyltransferase: MSTHC_0516.
- Enolpyruvoyl-2-diphospho-5'-guanosine <=> Dehydro coenzyme F420-0. Enolpyruvoyl-2-diphospho-5'-guanosine + 7,8-Didemethyl-8-hydroxy-5-deazariboflavin <=> GMP + Dehydro coenzyme F420-0 (R12648, EC 2.7.8.28). Catalysed by LPPG:FO 2-phospho-L-lactate transferase: MSTHC_1885.
- L-Threonine O-3-phosphate <=> D-1-Aminopropan-2-ol O-phosphate. L-Threonine O-3-phosphate <=> D-1-Aminopropan-2-ol O-phosphate + CO2 (R06530, EC 4.1.1.81). Catalysed by threonine-phosphate decarboxylase: MSTHC_1940.
- D-Glutamate <=> D-Glutamine. D-Glutamine + H2O <=> D-Glutamate + Ammonia (R01579, EC 3.5.1.2). Catalysed by phosphoribosylformylglycinamidine synthase subunit PurQ / glutaminase: MSTHC_2449.
- 5'-Methylthioadenosine <=> 5'-S-Methyl-5'-thioinosine. 5'-Methylthioadenosine + H2O <=> 5'-S-Methyl-5'-thioinosine + Ammonia (R09660, EC 3.5.4.31). Catalysed by 5-methylthioadenosine/S-adenosylhomocysteine deaminase: MSTHC_2315.
- 5'-S-Methyl-5'-thioinosine <=> S-Methyl-5-thio-D-ribose 1-phosphate. 5'-S-Methyl-5'-thioinosine + Orthophosphate <=> Hypoxanthine + S-Methyl-5-thio-D-ribose 1-phosphate (R09668, EC 2.4.2.44). Catalysed by 5'-methylthioinosine phosphorylase: MSTHC_0495.
- L-Phenylalanine <=> 2-Phenylacetamide. L-Phenylalanine + Oxygen <=> 2-Phenylacetamide + CO2 (R00698, EC 1.11.1.21). Catalysed by catalase-peroxidase: MSTHC_1494.
- 4-Coumaryl alcohol <=> p-Hydroxyphenyl lignin (R04007, EC 1.11.1.21). Catalysed by catalase-peroxidase: MSTHC_1494.
- Coniferyl alcohol <=> Guaiacyl lignin (R02596, EC 1.11.1.21). Catalysed by catalase-peroxidase: MSTHC_1494.
- Sinapyl alcohol <=> Syringyl lignin (R03919, EC 1.11.1.21). Catalysed by catalase-peroxidase: MSTHC_1494.
- D-Fructose 1,6-bisphosphate <=> 6-Deoxy-5-ketofructose 1-phosphate. Methylglyoxal + D-Fructose 1,6-bisphosphate <=> D-Glyceraldehyde 3-phosphate + 6-Deoxy-5-ketofructose 1-phosphate (R10049, EC 2.2.1.11). Catalysed by fructose-bisphosphate aldolase / 6-deoxy-5-ketofructose 1-phosphate synthase: MSTHC_0965.
- 6-Deoxy-5-ketofructose 1-phosphate <=> 2-Amino-3,7-dideoxy-D-threo-hept-6-ulosonic acid. L-Aspartate 4-semialdehyde + 6-Deoxy-5-ketofructose 1-phosphate <=> 2-Amino-3,7-dideoxy-D-threo-hept-6-ulosonic acid + Hydroxypyruvaldehyde phosphate (R08568, EC 2.2.1.10). Catalysed by fructose-bisphosphate aldolase / 2-amino-3,7-dideoxy-D-threo-hept-6-ulosonate synthase: MSTHC_1138, MSTHC_1506.
- 2-Amino-3,7-dideoxy-D-threo-hept-6-ulosonic acid <=> 3-Dehydroquinate. 2-Amino-3,7-dideoxy-D-threo-hept-6-ulosonic acid + H2O + NAD+ <=> 3-Dehydroquinate + Ammonia + NADH + H+ (R08569, EC 1.4.1.24). Catalysed by 3-dehydroquinate synthase II: MSTHC_1505.
- Guanosine 3'-diphosphate 5'-triphosphate <=> Guanosine 3',5'-bis(diphosphate). Guanosine 3'-diphosphate 5'-triphosphate + H2O <=> Guanosine 3',5'-bis(diphosphate) + Orthophosphate (R03409, EC 3.6.1.11, 3.6.1.40). Catalysed by exopolyphosphatase / guanosine-5'-triphosphate,3'-diphosphate pyrophosphatase: MSTHC_1407.
- GDP <=> GTP. GTP + Pyruvate <=> GDP + Phosphoenolpyruvate (R00430, EC 2.7.1.40). Catalysed by pyruvate kinase: MSTHC_0966.
- GTP <=> 3',5'-Cyclic GMP. GTP <=> 3',5'-Cyclic GMP + Diphosphate (R00434, EC 4.6.1.1). Catalysed by adenylate cyclase, class 2: MSTHC_1801.
- 3',5'-Cyclic GMP <=> GMP. 3',5'-Cyclic GMP + H2O <=> GMP (R01234, EC 3.1.4.17). Catalysed by 3',5'-cyclic-nucleotide phosphodiesterase: MSTHC_0996.
- GMP <=> Guanosine. ATP + Guanosine <=> ADP + GMP (R01228, EC 2.7.1.73). Catalysed by nucleoside kinase: MSTHC_2425.
- Xanthosine 5'-phosphate <=> Xanthosine. Xanthosine 5'-phosphate + H2O <=> Xanthosine + Orthophosphate (R02719, EC 3.1.3.5). Catalysed by 5'/3'-nucleotidase: MSTHC_1394.
- dGTP <=> dGMP. dGTP + H2O <=> dGMP + Diphosphate (R01855, EC 3.6.1.-). Catalysed by XTP/dITP diphosphohydrolase: MSTHC_0869.
- Deoxyguanosine <=> dGMP. dGMP + H2O <=> Deoxyguanosine + Orthophosphate (R01968, EC 3.1.3.5). Catalysed by 5'/3'-nucleotidase: MSTHC_1394.
- GTP <=> 7,8-Dihydroneopterin 2',3'-cyclic phosphate. GTP + H2O <=> 7,8-Dihydroneopterin 2',3'-cyclic phosphate + Formate + Diphosphate (R10348, EC 3.5.4.39). Catalysed by GTP cyclohydrolase IV: MSTHC_1631.
- GTP <=> dGTP. GTP + Formate <=> dGTP + CO2 + H2O (R11633, EC 1.1.98.6). Catalysed by ribonucleoside-triphosphate reductase (formate): MSTHC_1416.
- Tetrahydrofolate <=> 5,10-Methenyltetrahydrofolate. 5'-Phosphoribosylglycinamide + 5,10-Methenyltetrahydrofolate + H2O <=> 5'-Phosphoribosyl-N-formylglycinamide + Tetrahydrofolate (R04326, EC 2.1.2.2). Catalysed by phosphoribosylglycinamide formyltransferase 1: MSTHC_2222.
- L-Methionine <=> Methanethiol. O-Acetyl-L-homoserine + Methanethiol <=> L-Methionine + Acetate (R00651, EC 2.5.1.49). Catalysed by O-acetylhomoserine (thiol)-lyase: MSTHC_0379.
- AMP <=> Adenine. AMP + Diphosphate <=> Adenine + 5-Phospho-alpha-D-ribose 1-diphosphate (R00190, EC 2.4.2.7). Catalysed by adenine phosphoribosyltransferase: MSTHC_1887.
- ATP <=> 3',5'-Cyclic AMP. ATP <=> 3',5'-Cyclic AMP + Diphosphate (R00089, EC 4.6.1.1). Catalysed by adenylate cyclase, class 2: MSTHC_1801.
- 3',5'-Cyclic AMP <=> AMP. 3',5'-Cyclic AMP + H2O <=> AMP (R00191, EC 3.1.4.17, 3.1.4.53). Catalysed by 3',5'-cyclic-AMP phosphodiesterase: MSTHC_2505; 3',5'-cyclic-nucleotide phosphodiesterase: MSTHC_0996.
